A KEGG organism pathway
Organism: Lacticaseibacillus paracasei BD-II (Prokaryotes > Bacteria > Bacilli > Lacticaseibacillus)
Derived from the reference map by orthology, which does not show that the pathway is active here.

## Reactions
- Acetyl-CoA <=> Acetoacetyl-CoA. 2 Acetyl-CoA <=> CoA + Acetoacetyl-CoA (R00238, EC 2.3.1.9). Catalysed by acetyl-CoA C-acetyltransferase: atoB2 (LCBD_1983).
- Acetoacetyl-CoA + Acetyl-CoA => (S)-3-Hydroxy-3-methylglutaryl-CoA. (S)-3-Hydroxy-3-methylglutaryl-CoA + CoA <=> Acetyl-CoA + H2O + Acetoacetyl-CoA (R01978, EC 2.3.3.10). Catalysed by hydroxymethylglutaryl-CoA synthase: hmgCS1 (LCBD_1981).
- Succinate semialdehyde => Succinate. Succinate semialdehyde + NAD+ + H2O <=> Succinate + NADH + H+ (R00713, EC 1.2.1.16). Catalysed by succinate-semialdehyde dehydrogenase / glutarate-semialdehyde dehydrogenase: LCBD_2458.
- Succinate semialdehyde => Succinate. Succinate semialdehyde + NADP+ + H2O <=> Succinate + NADPH + H+ (R00714, EC 1.2.1.16, 1.2.1.79). Catalysed by succinate-semialdehyde dehydrogenase / glutarate-semialdehyde dehydrogenase: LCBD_2458.
- Pyruvate => Acetyl-CoA. Acetyl-CoA + Formate <=> CoA + Pyruvate (R00212, EC 2.3.1.54). Catalysed by formate C-acetyltransferase: pflB (LCBD_1612).
- Pyruvate => (S)-2-Acetolactate. (S)-2-Acetolactate + CO2 <=> 2 Pyruvate (R00226, EC 2.2.1.6). Catalysed by acetolactate synthase I/II/III large subunit: LCBD_2034.
- (S)-2-Acetolactate => (R)-Acetoin. (S)-2-Acetolactate <=> (R)-Acetoin + CO2 (R02948, EC 4.1.1.5). Catalysed by acetolactate decarboxylase: LCBD_2033.
- Butanal => Butanoyl-CoA. Butanal + CoA + NAD+ <=> Butanoyl-CoA + NADH + H+ (R01172, EC 1.2.1.10). Catalysed by acetaldehyde dehydrogenase / alcohol dehydrogenase: LCBD_0851.
- Butanoyl-CoA <=> Butanoylphosphate. Butanoyl-CoA + Orthophosphate <=> CoA + Butanoylphosphate (R01174, EC 2.3.1.19). Catalysed by phosphate butyryltransferase: LCBD_1651.
- Butanoic acid <=> Butanoylphosphate. ATP + Butanoic acid <=> ADP + Butanoylphosphate (R01688, EC 2.7.2.7). Catalysed by butyrate kinase: LCBD_1650.
- Glutaconyl-1-CoA => Crotonoyl-CoA. Glutaconyl-1-CoA <=> Crotonoyl-CoA + CO2 (R03028, EC 1.3.8.6, 7.2.4.5). Catalysed by carboxybiotin decarboxylase: LCBD_2055; glutaconyl-CoA/methylmalonyl-CoA decarboxylase subunit gamma: LCBD_2056.

This pathway is Butanoate metabolism - Lacticaseibacillus paracasei BD-II.
KEGG pathway lcs00650
Class: Metabolism > Carbohydrate metabolism
